Folate Metabolism in an organism or community that the file does not name
Subsystem of Caulo_base (Unsaif/metabolic_modelling_advancements), a genome-scale metabolic model of an organism or community that the file does not name. It holds 11 reactions and 7 genes.
The model file names no subsystems; reactions are grouped by the subsystem or pathway that their identifiers have in BiGG, VMH, KEGG or MetaCyc, so a group may be only a fragment of its pathway.

1. Glycolaldehyde dehydrogenase, EC 1.2.1.21
   Glycolaldehyde + H2O + NAD+ => Glycolate + 2 H+ + NADH  (cytosol)

2. 2-amino-4-hydroxy-6-hydroxymethyldihydropteridine diphosphokinase
   ATP + 2 Amino 4 hydroxy 6 hydroxymethyl 7 8 dihydropteridine => AMP + H+ + 2 Amino 4 hydroxy 6 hydroxymethyl 7 8 dihydropteridine diphosphate  (cytosol)
   Genes: YP_002516993.1

3. Dihydropteroate synthase, EC 2.5.1.15
   4-Aminobenzoate + 2 Amino 4 hydroxy 6 hydroxymethyl 7 8 dihydropteridine diphosphate => Dihydropteroate + Diphosphate  (cytosol)
   Genes: YP_002516993.1 or YP_002518704.1

4. Methylenetetrahydrofolate dehydrogenase (NADP), EC 1.5.1.5
   5,10-Methylenetetrahydrofolate + NADP+ <=> 5,10-Methenyltetrahydrofolate + NADPH  (cytosol)
   Genes: YP_002516648.1

5. Methenyltetrahydrofolate cyclohydrolase, EC 3.5.4.9
   H2O + 5,10-Methenyltetrahydrofolate <=> 10-Formyltetrahydrofolate + H+  (cytosol)
   Genes: YP_002516648.1

6. Formyltetrahydrofolate deformylase, EC 3.5.1.10
   10-Formyltetrahydrofolate + H2O => Formate + H+ + 5,6,7,8-Tetrahydrofolate  (cytosol)
   Genes: YP_002519118.1

7. Tetrahydrofolate aminomethyltransferase, EC 2.1.2.10
   H2O + 5,10-Methenyltetrahydrofolate => 5-Formyltetrahydrofolate + H+  (cytosol)
   Genes: YP_002516792.1

8. Aminomethyltransferase, EC 2.1.2.10
   5-Formyltetrahydrofolate + H+ => H2O + 5,10-Methenyltetrahydrofolate  (cytosol)
   Genes: YP_002518726.1

9. 5 formethyltetrahydrofolate cyclo ligase, EC 6.3.3.2
   5-Formyltetrahydrofolate + ATP => ADP + 5,10-Methenyltetrahydrofolate + Phosphate  (cytosol)
   Genes: YP_002518726.1

10. 5,10-methylenetetrahydrofolate reductase (NADH), EC 1.5.1.20
   2 H+ + 5,10-Methylenetetrahydrofolate + NADH => 5-Methyltetrahydrofolate + NAD+  (cytosol)
   Genes: YP_002517597.1

11. 5,10-methylenetetrahydrofolate reductase (NADH), EC 1.5.1.20
   H+ + 5,10-Methylenetetrahydrofolate + NADH => 5-Methyltetrahydrofolate + NAD+  (cytosol)
   Genes: YP_002517597.1